ROS detoxification in Salmonella enterica subsp enterica serovar Typhi str ST0208
Subsystem of AGORA2 Salmonella enterica subsp enterica serovar Typhi str ST0208, a genome-scale metabolic model of Salmonella enterica subsp enterica serovar Typhi str ST0208, version 2.01. It holds 3 reactions and 9 genes.

- 2 proton + 2 superoxide => Hydrogen peroxide + O2 in the cytosol. Superoxide Dismutase (EC 1.15.1.1), encoded by Y3W_RS0101865 or (WP_000007299.1 or Y3W_RS0100570) or Y3W_RS0100525 or WP_000122632.1.
- Hydrogen peroxide + Reduced thioredoxin => 2 Water + Oxidized thioredoxin in the cytosol. hydrogen peroxide reductase (thioredoxin) (EC 1.11.1.7), encoded by Y3W_RS0106550.
- 2 Hydrogen peroxide => 2 Water + O2 in the cytosol. Hydrogen-Peroxide:Hydrogen-Peroxide Oxidoreductase Ec:1.11.1.6, encoded by (WP_000019093.1 or Y3W_RS0108580 or Y3W_RS0121285) or (WP_000019093.1 or Y3W_RS0108580 or Y3W_RS0121285).